Galactose metabolism in Alkalilimnicola ehrlichei (strain MLHE-1)
Subsystem of Path2Models BMID000000140540, a genome-scale metabolic model of Alkalilimnicola ehrlichei (strain MLHE-1). It holds 6 reactions and 7 genes.
The model assigns no subsystems; reactions are grouped by the KEGG pathway of their KEGG reaction, so a group may be only a fragment of its pathway. Arrows are two-way because the pipeline did not curate directions.

1. alpha-D-Glucose 1-phosphate 1,6-phosphomutase (MNXR34277_i), EC 5.4.2.10, 5.4.2.2, 5.4.2.5, 5.4.2.6, 5.4.2.8
   alpha-D-glucose 6-phosphate(2-) <-> alpha-D-glucose 1-phosphate(2-)  (intracellular)
   Genes: Mlg_2845 or MetaCyc_GHAX_2901_MONOMER
   KEGG R00959

2. UTP:alpha-D-glucose-1-phosphate uridylyltransferase (MNXR37123_i), EC 2.7.7.9
   H(+) + diphosphate(3-) + UDP-D-glucose(2-) <-> H(+) + UTP (3-) + alpha-D-glucose 1-phosphate(2-)  (intracellular)
   Genes: Mlg_2473 or MetaCyc_GHAX_2525_MONOMER
   KEGG R00289

3. ATP:alpha-D-glucose 6-phosphotransferase (MNXR14890_i), EC 2.7.1.1, 2.7.1.2
   H(+) + alpha-D-glucose 6-phosphate(2-) + ADP <-> ATP + alpha-D-glucose  (intracellular)
   Genes: Mlg_0008
   KEGG R01786

4. alpha-D-Glucose 6-phosphate phosphohydrolase (MNXR14892_i), EC 3.1.3.9
   H2O + alpha-D-glucose 6-phosphate(2-) <-> phosphate + alpha-D-glucose  (intracellular)
   Genes: Mlg_0008
   KEGG R01788

5. UDP-glucose 4-epimerase (MNXR55998_i), EC 5.1.3.2
   UDP-D-glucose(2-) <-> UDP-alpha-D-galactose  (intracellular)
   Genes: Mlg_0163 or MetaCyc_GHAX_163_MONOMER
   KEGG R00291

6. UDP-D-galactopyranose furanomutase (MNXR55999_i), EC 5.4.99.9
   UDP-alpha-D-galactose <-> UDP-alpha-D-galactofuranose  (intracellular)
   KEGG R00505

Genes: Mlg_2845, MetaCyc_GHAX_2901_MONOMER, Mlg_0008, Mlg_2473, MetaCyc_GHAX_2525_MONOMER, Mlg_0163, MetaCyc_GHAX_163_MONOMER